One subsystem of Skeletal Muscle ['T1(81446)'] (ACabbia/tissueModels-distance), a genome-scale metabolic model of an organism or community that the file does not name: 3 reactions and 5 genes.
The model file names no subsystems; reactions are grouped by the subsystem or pathway that their identifiers have in BiGG, VMH, KEGG or MetaCyc, so a group may be only a fragment of its pathway.

- D-galactose + H+ + NADPH(4-) ⇌ galactitol + NADP(3-) in the cytoplasm. D-Galactose:NADP+ 1-oxidoreductase (EC 1.1.1.21), encoded by HGNC:380 or HGNC:381.
- alpha-D-glucose 1-phosphate(2-) + H+ + UTP(4-) ⇌ diphosphate(3-) + UDP-D-glucose(2-) in the cytoplasm. UTP-glucose-1-phosphate uridylyltransferase, encoded by HGNC:12527 or HGNC:12527.
- H2O + lactose → D-galactose + D-glucopyranose in the extracellular space. b-galactosidase, extracellular (EC 3.2.1.108, 3.2.1.23), encoded by HGNC:4298 or HGNC:6530.

Subsystem: Galactose metabolism